One subsystem of 16bestgem Ectocarpus sp6 SP, a genome-scale metabolic model of Ectocarpus: 3 reactions and 10 genes.

reaction | equation | compartment | EC | gene rule | PMID
4-Coumarate:CoA ligase (AMP-forming) | 4-coumarate + coenzyme A + ATP -> (E)-4-coumaroyl-CoA + AMP + diphosphate | cytosol | - | Ecto_sp6_S_contig15_4190_1 and Ecto_sp6_S_contig51_13662_1 | -
rxn01178 | 3 H+ + 3 malonyl-CoA + (E)-4-coumaroyl-CoA -> naringenin chalcone + 3 CO2 + 4 coenzyme A | cytosol | - | (Ecto_sp6_S_contig37_10693_1) or (Ecto_sp6_S_contig26_7995_1) or (Ecto_sp6_S_contig15_4059_1) or (Ecto_sp6_S_contig15_4059_1 and Ecto_sp6_S_contig26_7995_1 and Ecto_sp6_S_contig37_10693_1) | -
Naringenin chalcone isomerase | naringenin chalcone -> (2S)-naringenin | cytosol | - | (Ecto_sp6_S_contig33_9971_1) or (Ecto_sp6_S_contig33_9973_1) or (Ecto_sp6_S_contig172_5015_1) or (Ecto_sp6_S_contig31_9422_1) or (Ecto_sp6_S_contig33_9972_1) or (Ecto_sp6_S_contig33_9973_1 and Ecto_sp6_S_contig33_9972_1) | -

Genes: Ecto_sp6_S_contig15_4190_1, Ecto_sp6_S_contig51_13662_1, Ecto_sp6_S_contig33_9971_1, Ecto_sp6_S_contig33_9973_1, Ecto_sp6_S_contig172_5015_1, Ecto_sp6_S_contig31_9422_1, Ecto_sp6_S_contig33_9972_1, Ecto_sp6_S_contig37_10693_1, Ecto_sp6_S_contig26_7995_1, Ecto_sp6_S_contig15_4059_1

Subsystem: naringenin biosynthesis (engineered)